Selenocysteine metabolism in an organism or community that the file does not name
Subsystem of 2016_04_11_model (PriceLab/metnetsViz), a genome-scale metabolic model of an organism or community that the file does not name. It holds 6 reactions and 4 genes.

1. Seryl-tRNA synthetase (selenocysteine) (rxn09249[c0]), EC 6.1.1.11
   ATP + L-Serine + tRNA(SeCys) <=> PPi + AMP + L-Seryl-tRNA(Sec)  (cytosol)
   Genes: mmp0879

2. L-seryl-tRNA(Sec) kinase (rxn11751[c0]), EC 2.7.1.-
   ATP + L-Seryl-tRNA(Sec) <=> ADP + O-Phosphoseryl-tRNA(Sec)  (cytosol)
   Genes: mmp1490

3. O-phosphoseryl-tRNA(Sec) selenium transferase (rxn11752[c0]), EC 2.9.1.-
   3 H+ + Selenophosphate + O-Phosphoseryl-tRNA(Sec) <=> PPi + L-Selenocysteinyl-tRNA(Sec)  (cytosol)
   Genes: mmp0595

4. rxn11950 (rxn11950[c0])
   L-Selenocysteinyl-tRNA(Sec) <=> Selenoprotein  (cytosol)

5. Hydrogen selenide:NADP+ oxidoreductase (rxn11571[c0]), EC 1.8.1.-
   3 H2O + 3 NADP + Selenide <=> 3 H+ + 3 NADPH + Selenite  (cytosol)
   Genes: mmp0959

6. Selenite:NADP+ oxidoreductase (rxn07210[c0]), EC 1.97.1.9
   H2O + NADP + Selenite <=> NADPH + Selenate  (cytosol)